One subsystem of SRR22360846_bin.1 (ParkinsonLab/Chicken_microbiome), a genome-scale metabolic model of an organism or community that the file does not name: 20 reactions and 3 genes.

- H2O + H+ + Adenosine → NH3 + Inosine in the cytosol. Adenosine aminohydrolase (EC 3.5.4.4), encoded by k141_95332_75566_76489.
- Phosphate + Inosine ⇌ Ribose 1-phosphate + HYXN in the cytosol. inosine:phosphate alpha-D-ribosyltransferase (EC 2.4.2.1), encoded by k141_56562_36606_37304.
- PRPP + HYXN → PPi + H+ + IMP in the cytosol. IMP:diphosphate phospho-D-ribosyltransferase (EC 2.4.2.8), no gene assigned.
- Phosphate + Deoxyinosine ⇌ HYXN + deoxyribose-1-phosphate in the cytosol. Deoxyinosine:orthophosphate ribosyltransferase (EC 2.4.2.2, 2.4.2.4), encoded by k141_28142_1413_241 or k141_56562_36606_37304.
- Phosphate + Deoxyguanosine ⇌ Guanine + deoxyribose-1-phosphate in the cytosol. Deoxyguanosine:orthophosphate ribosyltransferase (EC 2.4.2.2, 2.4.2.4), encoded by k141_28142_1413_241 or k141_56562_36606_37304.
- PRPP + Guanine → PPi + H+ + GMP in the cytosol. GMP:diphosphate 5-phospho-alpha-D-ribosyltransferase (EC 2.4.2.8), no gene assigned.
- Phosphate + Guanosine ⇌ Ribose 1-phosphate + Guanine in the cytosol. guanosine:phosphate alpha-D-ribosyltransferase (EC 2.4.2.1), encoded by k141_56562_36606_37304.
- Phosphate + Adenosine ⇌ Adenine + Ribose 1-phosphate in the cytosol. Adenosine:phosphate alpha-D-ribosyltransferase (EC 2.4.2.1), encoded by k141_56562_36606_37304.
- PRPP + Adenine → PPi + H+ + AMP in the cytosol. AMP:diphosphate phospho-D-ribosyltransferase (EC 2.4.2.8), no gene assigned.
- Phosphate + Deoxyadenosine ⇌ Adenine + deoxyribose-1-phosphate in the cytosol. Deoxyadenosine:orthophosphate ribosyltransferase (EC 2.4.2.1), encoded by k141_56562_36606_37304.
- Phosphate + Deoxyuridine ⇌ Uracil + deoxyribose-1-phosphate in the cytosol. deoxyuridine:orthophosphate 2-deoxy-D-ribosyltransferase (EC 2.4.2.2, 2.4.2.4), encoded by k141_28142_1413_241 or k141_56562_36606_37304.
- Phosphate + Nebularine ⇌ Ribose 1-phosphate + Purine in the cytosol. purine-nucleoside:phosphate ribosyltransferase (EC 2.4.2.1), encoded by k141_56562_36606_37304.
- Phosphate + N-Ribosylnicotinamide → H+ + Ribose 1-phosphate + Nicotinamide in the cytosol. N-Ribosylnicotinamide:orthophosphate ribosyltransferase (EC 2.4.2.1), encoded by k141_56562_36606_37304.
- Phosphate + Nicotinate D-ribonucleoside → H+ + Ribose 1-phosphate + Niacin in the cytosol. Nicotinate D-ribonucleoside:orthophosphate ribosyltransferase (EC 2.4.2.1), encoded by k141_56562_36606_37304.
- Phosphate + Xanthosine → Ribose 1-phosphate + XAN in the cytosol. Xanthosine:orthophosphate ribosyltransferase (EC 2.4.2.1), encoded by k141_56562_36606_37304.
- PRPP + XAN → PPi + H+ + XMP in the cytosol. XMP:pyrophosphate phosphoribosyltransferase (EC 2.4.2.8), no gene assigned.
- H2O + H+ + Deoxyadenosine → NH3 + Deoxyinosine in the cytosol. Deoxyadenosine aminohydrolase (EC 3.5.4.4), encoded by k141_95332_75566_76489.
- PRPP + Mercaptopurine ⇌ PPi + 6-Thioinosine 5'-monophosphate in the cytosol. 6-thioinosine 5'-monophosphate:diphosphate phospho-D-ribosyltransferase (EC 2.4.2.8), no gene assigned.
- PRPP + 6-Methylmercaptopurine → PPi + 6-Methylthioinosine-5'-monophosphate in the cytosol. 6-methylthiopurine 5'-monophosphate ribonucleotide:diphosphate phospho-D-ribosyltransferase (EC 2.4.2.8), no gene assigned.
- PRPP + Thioguanine ⇌ PPi + 6-Thioguanosine monophosphate in the cytosol. 6-thioguanosine monophosphate:diphosphate phospho-D-ribosyltransferase (EC 2.4.2.8), no gene assigned.

Subsystem: adenine and adenosine salvage III